Amino Sugar and Nucleotide Sugar Metabolism II (SMP0430509)

Organism: [Clostridium] citroniae WAL-17108
Category: Metabolite Pathway / Metabolic
Propagated by homology from SMP0000906

Summary
The synthesis of amino sugars and nucleotide sugars starts with the phosphorylation of N-Acetylmuramic acid (MurNac) through its transport from the periplasmic space to the cytoplasm. Once in the cytoplasm, MurNac and water undergo a reversible reaction through a N-acetylmuramic acid 6-phosphate etherase, producing a D-lactic acid and N-Acetyl-D-Glucosamine 6-phosphate. This latter compound can also be introduced into the cytoplasm through a phosphorylating PTS permase in the inner membrane that allows for the transport of N-Acetyl-D-glucosamine from the periplasmic space. N-Acetyl-D-Glucosamine 6-phosphate can also be obtained from chitin dependent reactions. Chitin is hydrated through a bifunctional chitinase to produce chitobiose. This in turn gets hydrated by a beta-hexosaminidase to produce N-acetyl-D-glucosamine. The latter undergoes an atp dependent phosphorylation leading to the production of N-Acetyl-D-Glucosamine 6-phosphate. N-Acetyl-D-Glucosamine 6-phosphate is then be deacetylated in order to produce Glucosamine 6-phosphate through a N-acetylglucosamine-6-phosphate deacetylase. This compound can either be isomerized or deaminated into Beta-D-fructofuranose 6-phosphate through a glucosamine-fructose-6-phosphate aminotransferase and a glucosamine-6-phosphate deaminase respectively. Glucosamine 6-phosphate undergoes a reversible reaction to glucosamine 1 phosphate through a phosphoglucosamine mutase. This compound is then acetylated through a bifunctional protein glmU to produce a N-Acetyl glucosamine 1-phosphate. N-Acetyl glucosamine 1-phosphate enters the nucleotide sugar synthesis by reacting with UTP and hydrogen ion through a bifunctional protein glmU releasing pyrophosphate and a Uridine diphosphate-N-acetylglucosamine.This compound can either be isomerized into a UDP-N-acetyl-D-mannosamine or undergo a reaction with phosphoenolpyruvic acid through UDP-N-acetylglucosamine 1-carboxyvinyltransferase releasing a phosphate and a UDP-N-Acetyl-alpha-D-glucosamine-enolpyruvate. UDP-N-acetyl-D-mannosamine undergoes a NAD dependent dehydrogenation through a UDP-N-acetyl-D-mannosamine dehydrogenase, releasing NADH, a hydrogen ion and a UDP-N-Acetyl-alpha-D-mannosaminuronate, This compound is then used in the production of enterobacterial common antigens. UDP-N-Acetyl-alpha-D-glucosamine-enolpyruvate is reduced through a NADPH dependent UDP-N-acetylenolpyruvoylglucosamine reductase, releasing a NADP and a UDP-N-acetyl-alpha-D-muramate. This compound is involved in the D-glutamine and D-glutamate metabolism.